One subsystem of AGORA2 Actinomyces oris K20, a genome-scale metabolic model of Actinomyces oris K20, version 2.01: 7 reactions and 9 genes.

reaction | equation | compartment | EC | gene rule | PMID
anthranilate synthase | chorismate + L-glutamine → anthranilate + L-glutamate + H+ + Pyruvate | cytosol | 4.1.3.27 | 871541.3.1783_1.peg | -
anthranilate synthase 2 | chorismate + Ammonium → anthranilate + H2O + H+ + Pyruvate | cytosol | 4.1.3.27 | unknown gene and g.27961.CDS.1939 | -
phosphoribosylanthranilate isomerase | N-(5-Phospho-D-ribosyl)anthranilate ⇌ 1-(2-Carboxyphenylamino)-1-deoxy-D-ribulose 5-phosphate | cytosol | 5.3.1.24 | 871541.3.757_7.peg | -
indole-3-glycerol-phosphate synthase | 1-(2-Carboxyphenylamino)-1-deoxy-D-ribulose 5-phosphate + H+ → C-(3-Indolyl)-glycerol 3-phosphate + CO2 + H2O | cytosol | 4.1.1.48 | 871541.3.1904_9.peg | -
tryptophan synthase (indoleglycerol phosphate) | C-(3-Indolyl)-glycerol 3-phosphate + L-serine → Glyceraldehyde 3-phosphate + H2O + L-tryptophan | cytosol | 4.2.1.20 | 871541.3.1780_10.peg or 871541.3.1781_11.peg | -
tryptophan synthase (indoleglycerol phosphate) | C-(3-Indolyl)-glycerol 3-phosphate → Glyceraldehyde 3-phosphate + Indole | cytosol | 4.1.2.8, 4.2.1.20 | (g.27961.CDS.1125 and g.27961.CDS.1975) or g.27961.CDS.708 | -
tryptophan synthase (indole) | Indole + L-serine → H2O + L-tryptophan | cytosol | 4.2.1.122, 4.2.1.20 | (g.27961.CDS.1125 and g.27961.CDS.1975) or g.27961.CDS.708 | -

Subsystem: Tryptophan metabolism